One subsystem of reduced_model_S33 (LewisLabUCSD/iCHO3K), a genome-scale metabolic model of an organism or community that the file does not name: 14 reactions and 27 genes.

- nicotinamide adenine dinucleotide phosphate + all-trans-retinol -> proton + nicotinamide adenine dinucleotide phosphate - reduced + all-trans-retinal in the endoplasmic reticulum. NADP-Retinol Dehydrogenase, encoded by Rdh11 or Dhrs9 or Rdh8 or Rdh10 or Rdh12 or Dhrs3.
- all-trans-retinal <-> cis-9-retinal in the endoplasmic reticulum. RE2651, no gene assigned.
- h2o + nicotinamide adenine dinucleotide + cis-9-retinal <-> 2 proton + nicotinamide adenine dinucleotide - reduced + 9-cis-retinoate in the endoplasmic reticulum. RE1901, no gene assigned.
- retinoate <-> 9-cis-retinoate in the endoplasmic reticulum. RE2658, no gene assigned.
- nicotinamide adenine dinucleotide + all-trans-retinol -> proton + nicotinamide adenine dinucleotide - reduced + all-trans-retinal in the endoplasmic reticulum. Alcohol Dehydrogenase, encoded by LOC100762147 or Rdh5 or Adhfe1 or LOC100760372 or LOC100767061 or Adh7 or Adh5 or LOC100767633.
- retinoate <-> 13-cis-retinoate in the cytosol. 13-cis-retinoic acid isomerase, encoded by LOC100766772 or Gstp1.
- h2o + nicotinamide adenine dinucleotide + cis-13-retinal <-> 2 proton + nicotinamide adenine dinucleotide - reduced + 13-cis-retinoate in the endoplasmic reticulum. RE1903, no gene assigned.
- h2o + nicotinamide adenine dinucleotide + cis-13-retinal <-> 2 proton + nicotinamide adenine dinucleotide - reduced + retinoate in the endoplasmic reticulum. RE3050, no gene assigned.
- o2 + proton + nicotinamide adenine dinucleotide phosphate - reduced + retinoate -> h2o + nicotinamide adenine dinucleotide phosphate + 4 hydroxy retinoic acid in the endoplasmic reticulum. HMR_6701, encoded by LOC100755549.
- udp-d-glucuronate + 4 hydroxy retinoic acid -> proton + udp c9h11n2o12p2 + rac-4-hydroxy-4-o-(beta-d-glucuronide)-all-trans-retinoate in the endoplasmic reticulum. Glucuronosyltransferase, encoded by LOC100762673 or LOC100751325 or LOC100755423 or LOC100763538 or LOC100762963 or LOC100763430.
- phosphatidylcholine + 11-cis-retinol -> lysophosphatidylcholine + fatty acid 11-cis-retinol in the cytosol. Lecithin retinol acyltransferase (11-cis), encoded by Lrat or Awat2 or Dgat1.
- h2o + fatty acid 11-cis-retinol -> proton + r total 2 position + 11-cis-retinol in the cytosol. retinyl ester hydrolase (11-cis), encoded by Rpe65.
- phosphatidylcholine + 9-cis-retinol -> lysophosphatidylcholine + fatty acid 9-cis-retinol in the cytosol. Lecithin retinol acyltransferase (9-cis), encoded by Awat2 or Dgat1.
- h2o + fatty acid 9-cis-retinol -> proton + r total 2 position + 9-cis-retinol in the cytosol. retinyl ester hydrolase (9-cis), encoded by Rpe65.

Genes: Rdh11, Dhrs9, Rdh8, Rdh10, Rdh12, Dhrs3, LOC100762147, Rdh5, Adhfe1, LOC100760372, LOC100767061, Adh7, Adh5, LOC100767633, LOC100755549, LOC100762673, LOC100751325, LOC100755423, LOC100763538, LOC100762963, LOC100763430, Lrat, Awat2, Dgat1, LOC100766772, Gstp1, Rpe65

Subsystem: VITAMIN A METABOLISM